Styrene degradation - Streptococcus pyogenes Manfredo (serotype M5)
KEGG pathway spf00643
Organism: Streptococcus pyogenes Manfredo (serotype M5) (Prokaryotes > Bacteria > Bacilli > Streptococcus)
Genes are placed on KEGG's reference pathway by orthology. The organism may not use every step.
Class: Metabolism > Xenobiotics biodegradation and metabolism

Reactions:
* Acrylamide => Acrylic acid. Acrylic acid + Ammonia <=> Acrylamide + H2O (R05551, EC 3.5.1.4). Catalysed by amidase: SpyM51103, SpyM51666.
* 2-Phenylacetamide => Phenylacetic acid. 2-Phenylacetamide + H2O <=> Phenylacetic acid + Ammonia (R02540, EC 3.5.1.4). Catalysed by amidase: SpyM51103, SpyM51666.
